One subsystem of Path2Models BMID000000142645, a genome-scale metabolic model of Xanthomonas campestris pv. raphani 756C: 4 reactions and 7 genes.
The model assigns no subsystems; reactions are grouped by the KEGG pathway of their KEGG reaction, so a group may be only a fragment of its pathway. Arrows are two-way because the pipeline did not curate directions.

- 4-hydroxycinnamyl alcohol <=> p-hydroxyphenyl lignin in the intracellular. Donor:hydrogen-peroxide oxidoreductase (EC 1.11.1.21, 1.11.1.7), encoded by XCR_1443.
- coniferol <=> guaiacyl lignin in the intracellular. Donor:hydrogen-peroxide oxidoreductase (EC 1.11.1.21, 1.11.1.7), encoded by XCR_1443.
- sinapyl alcohol <=> syringal lignin in the intracellular. Donor:hydrogen-peroxide oxidoreductase (EC 1.11.1.21, 1.11.1.7), encoded by XCR_1443.
- H2O + cis-beta-D-glucosyl-2-hydroxycinnamate <=> cis-2-coumarate + D-glucopyranose in the intracellular. beta-D-Glucosyl-2-coumarinate glucohydrolase (EC 3.2.1.21), encoded by XCR_0480 or XCR_1298 or XCR_1675 or XCR_2017 or XCR_3274 or XCR_4427.

Genes: XCR_1443, XCR_0480, XCR_1298, XCR_1675, XCR_2017, XCR_3274, XCR_4427

Subsystem: Phenylpropanoid biosynthesis